blankName (saracardoso/Metabolic_Models): Keratan sulfate degradation
Organism: Homo sapiens
76 reactions and 13 genes.

1. MAR07373, EC 3.2.1.51
   H2O + keratan sulfate I -> 6-deoxy-L-galactose + keratan sulfate I, degradation product 1  (extracellular)
   Genes: FUCA2 or FUCA1

2. MAR07375, EC 3.2.1.51
   H2O + keratan sulfate I -> 6-deoxy-L-galactose + keratan sulfate I, degradation product 1  (lysosome)
   Genes: FUCA2 or FUCA1

3. MAR07376, EC 3.5.1.26
   H2O + keratan sulfate I, degradation product 1 -> [protein]-L-asparagine + keratan sulfate I, degradation product 2  (lysosome)
   Genes: AGA

4. MAR07377, EC 3.2.1.96
   H2O + keratan sulfate I, degradation product 2 -> keratan sulfate I, degradation product 3 + N-acetylglucosamine  (lysosome)
   Genes: ENGASE

5. MAR07378, EC 3.1.6.4, 3.2.1.18, 3.2.1.23, 3.4.16.5
   H2O + keratan sulfate I, degradation product 3 -> keratan sulfate I, degradation product 4 + N-acetylneuraminate  (lysosome)
   Genes: CTSA and GALNS and GLB1 and NEU1

6. MAR07379, EC 3.1.6.4, 3.2.1.18, 3.2.1.23, 3.4.16.5
   H2O + keratan sulfate I, degradation product 4 -> H+ + keratan sulfate I, degradation product 5 + sulfate  (lysosome)
   Genes: CTSA and GALNS and GLB1 and NEU1

7. MAR07380, EC 3.1.6.4, 3.2.1.18, 3.2.1.23, 3.4.16.5
   2 H2O + keratan sulfate I, degradation product 5 -> 2 galactose + keratan sulfate I, degradation product 6  (lysosome)
   Genes: CTSA and GALNS and GLB1 and NEU1

8. MAR07381, EC 3.1.6.14
   H2O + keratan sulfate I, degradation product 6 -> H+ + keratan sulfate I, degradation product 7 + sulfate  (lysosome)
   Genes: GNS

9. MAR07383, EC 3.2.1.52
   2 H2O + keratan sulfate I, degradation product 7 -> keratan sulfate I, degradation product 8 + 2 N-acetylglucosamine  (lysosome)
   Genes: HEXB or HEXD or HEXA

10. MAR07384, EC 3.1.6.4, 3.2.1.18, 3.2.1.23, 3.4.16.5
   H2O + keratan sulfate I, degradation product 8 -> galactose + keratan sulfate I, degradation product 9  (lysosome)
   Genes: CTSA and GALNS and GLB1 and NEU1

11. MAR07385, EC 3.1.6.14
   H2O + keratan sulfate I, degradation product 9 -> H+ + keratan sulfate I, degradation product 10 + sulfate  (lysosome)
   Genes: GNS

12. MAR07386, EC 3.2.1.52
   H2O + keratan sulfate I, degradation product 10 -> keratan sulfate I, degradation product 11 + N-acetylglucosamine  (lysosome)
   Genes: HEXB or HEXD or HEXA

13. MAR07388, EC 3.1.6.4, 3.2.1.18, 3.2.1.23, 3.4.16.5
   H2O + keratan sulfate I, degradation product 11 -> galactose + keratan sulfate I, degradation product 12  (lysosome)
   Genes: CTSA and GALNS and GLB1 and NEU1

14. MAR07389, EC 3.1.6.14
   H2O + keratan sulfate I, degradation product 12 -> H+ + keratan sulfate I, degradation product 13 + sulfate  (lysosome)
   Genes: GNS

15. MAR07390, EC 3.2.1.52
   H2O + keratan sulfate I, degradation product 13 -> keratan sulfate I, degradation product 14 + N-acetylglucosamine  (lysosome)
   Genes: HEXB or HEXD or HEXA

16. MAR07392, EC 3.1.6.4, 3.2.1.18, 3.2.1.23, 3.4.16.5
   H2O + keratan sulfate I, degradation product 14 -> galactose + keratan sulfate I, degradation product 15  (lysosome)
   Genes: CTSA and GALNS and GLB1 and NEU1

17. MAR07393, EC 3.1.6.14
   H2O + keratan sulfate I, degradation product 15 -> H+ + keratan sulfate I, degradation product 16 + sulfate  (lysosome)
   Genes: GNS

18. MAR07394, EC 3.2.1.52
   H2O + keratan sulfate I, degradation product 16 -> keratan sulfate I, degradation product 17 + N-acetylglucosamine  (lysosome)
   Genes: HEXB or HEXD or HEXA

19. MAR07396, EC 3.1.6.4, 3.2.1.18, 3.2.1.23, 3.4.16.5
   H2O + keratan sulfate I, degradation product 17 -> galactose + keratan sulfate I, degradation product 18  (lysosome)
   Genes: CTSA and GALNS and GLB1 and NEU1

20. MAR07397, EC 3.1.6.14
   H2O + keratan sulfate I, degradation product 18 -> H+ + keratan sulfate I, degradation product 19 + sulfate  (lysosome)
   Genes: GNS

21. MAR07399, EC 3.2.1.52
   H2O + keratan sulfate I, degradation product 19 -> keratan sulfate I, degradation product 20 + N-acetylglucosamine  (lysosome)
   Genes: HEXB or HEXD or HEXA

22. MAR07400, EC 3.1.6.4, 3.2.1.18, 3.2.1.23, 3.4.16.5
   H2O + keratan sulfate I, degradation product 20 -> galactose + keratan sulfate I, degradation product 21  (lysosome)
   Genes: CTSA and GALNS and GLB1 and NEU1

23. MAR07401, EC 3.1.6.14
   H2O + keratan sulfate I, degradation product 21 -> H+ + keratan sulfate I, degradation product 22 + sulfate  (lysosome)
   Genes: GNS

24. MAR07402, EC 3.2.1.52
   H2O + keratan sulfate I, degradation product 22 -> keratan sulfate I, degradation product 23 + N-acetylglucosamine  (lysosome)
   Genes: HEXB or HEXD or HEXA

25. MAR07404, EC 3.1.6.4, 3.2.1.18, 3.2.1.23, 3.4.16.5
   H2O + keratan sulfate I, degradation product 23 -> galactose + keratan sulfate I, degradation product 24  (lysosome)
   Genes: CTSA and GALNS and GLB1 and NEU1

26. MAR07405, EC 3.1.6.14
   H2O + keratan sulfate I, degradation product 24 -> H+ + keratan sulfate I, degradation product 25 + sulfate  (lysosome)
   Genes: GNS

27. MAR07406, EC 3.2.1.52
   H2O + keratan sulfate I, degradation product 25 -> keratan sulfate I, degradation product 26 + N-acetylglucosamine  (lysosome)
   Genes: HEXB or HEXD or HEXA

28. MAR07408, EC 3.1.6.4, 3.2.1.18, 3.2.1.23, 3.4.16.5
   H2O + keratan sulfate I, degradation product 26 -> galactose + keratan sulfate I, degradation product 27  (lysosome)
   Genes: CTSA and GALNS and GLB1 and NEU1

29. MAR07409, EC 3.1.6.14
   H2O + keratan sulfate I, degradation product 27 -> H+ + keratan sulfate I, degradation product 28 + sulfate  (lysosome)
   Genes: GNS

30. MAR07410, EC 3.2.1.52
   H2O + keratan sulfate I, degradation product 28 -> keratan sulfate I, degradation product 29 + N-acetylglucosamine  (lysosome)
   Genes: HEXB or HEXD or HEXA

31. MAR07412, EC 3.1.6.4, 3.2.1.18, 3.2.1.23, 3.4.16.5
   H2O + keratan sulfate I, degradation product 29 -> galactose + keratan sulfate I, degradation product 30  (lysosome)
   Genes: CTSA and GALNS and GLB1 and NEU1

32. MAR07413, EC 3.1.6.14
   H2O + keratan sulfate I, degradation product 30 -> H+ + keratan sulfate I, degradation product 31 + sulfate  (lysosome)
   Genes: GNS

33. MAR07414, EC 3.2.1.52
   H2O + keratan sulfate I, degradation product 31 -> keratan sulfate I, degradation product 32 + N-acetylglucosamine  (lysosome)
   Genes: HEXB or HEXD or HEXA

34. MAR07416, EC 3.1.6.4, 3.2.1.18, 3.2.1.23, 3.4.16.5
   H2O + keratan sulfate I, degradation product 32 -> galactose + keratan sulfate I, degradation product 33  (lysosome)
   Genes: CTSA and GALNS and GLB1 and NEU1

35. MAR07417, EC 3.1.6.14
   H2O + keratan sulfate I, degradation product 33 -> H+ + keratan sulfate I, degradation product 34 + sulfate  (lysosome)
   Genes: GNS

36. MAR07419, EC 3.2.1.52
   H2O + keratan sulfate I, degradation product 34 -> keratan sulfate I, degradation product 35 + N-acetylglucosamine  (lysosome)
   Genes: HEXB or HEXD or HEXA

37. MAR07420, EC 3.1.6.4, 3.2.1.18, 3.2.1.23, 3.4.16.5
   H2O + keratan sulfate I, degradation product 35 -> galactose + keratan sulfate I, degradation product 36  (lysosome)
   Genes: CTSA and GALNS and GLB1 and NEU1

38. MAR07421, EC 3.1.6.14
   H2O + keratan sulfate I, degradation product 36 -> H+ + keratan sulfate I, degradation product 37 + sulfate  (lysosome)
   Genes: GNS

39. MAR07422, EC 3.2.1.52
   H2O + keratan sulfate I, degradation product 37 -> keratan sulfate I, degradation product 38 + N-acetylglucosamine  (lysosome)
   Genes: HEXB or HEXD or HEXA

40. MAR07424, EC 3.1.6.4, 3.2.1.18, 3.2.1.23, 3.4.16.5
   H2O + keratan sulfate I, degradation product 38 -> galactose + keratan sulfate I, degradation product 39  (lysosome)
   Genes: CTSA and GALNS and GLB1 and NEU1

41. MAR07425, EC 3.2.1.52
   H2O + keratan sulfate I, degradation product 39 -> keratan sulfate I, degradation product 40 + N-acetylglucosamine  (lysosome)
   Genes: HEXB or HEXD or HEXA

42. MAR07426, EC 3.1.6.4, 3.2.1.18, 3.2.1.23, 3.4.16.5
   H2O + keratan sulfate I, degradation product 40 -> galactose + keratan sulfate I, degradation product 41  (lysosome)
   Genes: CTSA and GALNS and GLB1 and NEU1

43. MAR07427, EC 3.2.1.52
   H2O + keratan sulfate I, degradation product 41 -> (alpha-D-mannosyl)2-beta-D-mannosyl-N-acetylglucosamine + N-acetylglucosamine  (lysosome)
   Genes: HEXB or HEXD or HEXA

44. MAR07423, EC 3.2.1.52
   2 H2O + keratan sulfate I, degradation product 36 -> H+ + keratan sulfate I, degradation product 38 + N-acetylglucosamine + sulfate  (lysosome)
   Genes: HEXB or HEXD or HEXA

45. MAR07418, EC 3.2.1.52
   2 H2O + keratan sulfate I, degradation product 33 -> H+ + keratan sulfate I, degradation product 35 + N-acetylglucosamine + sulfate  (lysosome)
   Genes: HEXB or HEXD or HEXA

46. MAR07415, EC 3.2.1.52
   2 H2O + keratan sulfate I, degradation product 30 -> H+ + keratan sulfate I, degradation product 32 + N-acetylglucosamine + sulfate  (lysosome)
   Genes: HEXB or HEXD or HEXA

47. MAR07411, EC 3.2.1.52
   2 H2O + keratan sulfate I, degradation product 27 -> H+ + keratan sulfate I, degradation product 29 + N-acetylglucosamine + sulfate  (lysosome)
   Genes: HEXB or HEXD or HEXA

48. MAR07407, EC 3.2.1.52
   2 H2O + keratan sulfate I, degradation product 24 -> H+ + keratan sulfate I, degradation product 26 + N-acetylglucosamine + sulfate  (lysosome)
   Genes: HEXB or HEXD or HEXA

49. MAR07403, EC 3.2.1.52
   2 H2O + keratan sulfate I, degradation product 21 -> H+ + keratan sulfate I, degradation product 23 + N-acetylglucosamine + sulfate  (lysosome)
   Genes: HEXB or HEXD or HEXA

50. MAR07398, EC 3.2.1.52
   2 H2O + keratan sulfate I, degradation product 18 -> H+ + keratan sulfate I, degradation product 20 + N-acetylglucosamine + sulfate  (lysosome)
   Genes: HEXB or HEXD or HEXA

51. MAR07395, EC 3.2.1.52
   2 H2O + keratan sulfate I, degradation product 15 -> H+ + keratan sulfate I, degradation product 17 + N-acetylglucosamine + sulfate  (lysosome)
   Genes: HEXB or HEXD or HEXA

52. MAR07391, EC 3.2.1.52
   2 H2O + keratan sulfate I, degradation product 12 -> H+ + keratan sulfate I, degradation product 14 + N-acetylglucosamine + sulfate  (lysosome)
   Genes: HEXB or HEXD or HEXA

53. MAR07387, EC 3.2.1.52
   2 H2O + keratan sulfate I, degradation product 9 -> H+ + keratan sulfate I, degradation product 11 + N-acetylglucosamine + sulfate  (lysosome)
   Genes: HEXB or HEXD or HEXA

54. MAR07382, EC 3.2.1.52
   3 H2O + keratan sulfate I, degradation product 6 -> H+ + keratan sulfate I, degradation product 8 + 2 N-acetylglucosamine + sulfate  (lysosome)
   Genes: HEXB or HEXD or HEXA

55. MAR07455, EC 3.1.6.4, 3.2.1.18, 3.2.1.23, 3.4.16.5
   H2O + keratan sulfate II (core 2-linked) -> keratan sulfate II (core 2-linked), degradation product 1 + N-acetylneuraminate  (lysosome)
   Genes: CTSA and GALNS and GLB1 and NEU1

56. MAR07456, EC 3.1.6.4, 3.2.1.18, 3.2.1.23, 3.4.16.5
   H2O + keratan sulfate II (core 2-linked), degradation product 1 -> H+ + keratan sulfate II (core 2-linked), degradation product 2 + sulfate  (lysosome)
   Genes: CTSA and GALNS and GLB1 and NEU1

57. MAR07457, EC 3.1.6.4, 3.2.1.18, 3.2.1.23, 3.4.16.5
   2 H2O + keratan sulfate II (core 2-linked), degradation product 2 -> 2 galactose + keratan sulfate II (core 2-linked), degradation product 3  (lysosome)
   Genes: CTSA and GALNS and GLB1 and NEU1

58. MAR07458, EC 3.1.6.14
   H2O + keratan sulfate II (core 2-linked), degradation product 3 -> H+ + keratan sulfate II (core 2-linked), degradation product 4 + sulfate  (lysosome)
   Genes: GNS

59. MAR07460, EC 3.2.1.52
   H2O + keratan sulfate II (core 2-linked), degradation product 4 -> keratan sulfate II (core 2-linked), degradation product 5 + N-acetylglucosamine  (lysosome)
   Genes: HEXB or HEXD or HEXA

60. MAR07461, EC 3.1.6.4, 3.2.1.18, 3.2.1.23, 3.4.16.5
   H2O + keratan sulfate II (core 2-linked), degradation product 5 -> galactose + keratan sulfate II (core 2-linked), degradation product 6  (lysosome)
   Genes: CTSA and GALNS and GLB1 and NEU1

61. MAR07462, EC 3.2.1.52
   2 H2O + keratan sulfate II (core 2-linked), degradation product 6 -> H+ + keratan sulfate II (core 2-linked), degradation product 8 + N-acetylglucosamine + sulfate  (lysosome)
   Genes: HEXB or HEXD or HEXA

62. MAR07465, EC 3.1.6.4, 3.2.1.18, 3.2.1.23, 3.4.16.5
   H2O + keratan sulfate II (core 2-linked), degradation product 8 -> galactose + keratan sulfate II (core 2-linked), degradation product 9  (lysosome)
   Genes: CTSA and GALNS and GLB1 and NEU1

63. MAR07466, EC 3.2.1.52
   H2O + keratan sulfate II (core 2-linked), degradation product 9 -> F1alpha + N-acetylglucosamine  (lysosome)
   Genes: HEXB or HEXD or HEXA

64. MAR07467, EC 3.1.6.4, 3.2.1.18, 3.2.1.23, 3.4.16.5
   F1alpha + H2O -> core 6 + galactose  (lysosome)
   Genes: CTSA and GALNS and GLB1 and NEU1

65. MAR07468
   core 6 + H2O -> N-acetylglucosamine + Tn-antigen  (lysosome)

66. MAR07469, EC 3.2.1.49
   H+ + Tn-antigen + UDP -> [protein]-L-serine + UDP-N-acetyl-D-galactosamine  (lysosome)
   Genes: NAGA

67. N-Acetylgalactosaminidase, Alpha-, EC 3.2.1.49
   H+ + Tn-antigen + UDP -> UDP-N-acetyl-D-galactosamine + Protein-Linked Serine Or Threonine Residue (O-Glycosylation Site)  (lysosome)
   Genes: NAGA
   Evidence: PMID 2174888, 2551294

68. MAR07463, EC 3.1.6.14
   H2O + keratan sulfate II (core 2-linked), degradation product 6 -> H+ + keratan sulfate II (core 2-linked), degradation product 7 + sulfate  (lysosome)
   Genes: GNS

69. MAR07464, EC 3.2.1.52
   H2O + keratan sulfate II (core 2-linked), degradation product 7 -> keratan sulfate II (core 2-linked), degradation product 8 + N-acetylglucosamine  (lysosome)
   Genes: HEXB or HEXD or HEXA

70. MAR07459, EC 3.2.1.52
   2 H2O + keratan sulfate II (core 2-linked), degradation product 3 -> H+ + keratan sulfate II (core 2-linked), degradation product 5 + N-acetylglucosamine + sulfate  (lysosome)
   Genes: HEXB or HEXD or HEXA

71. MAR07484, EC 3.1.6.4, 3.2.1.18, 3.2.1.23, 3.4.16.5
   H2O + keratan sulfate II (core 4-linked) -> keratan sulfate II (core 4-linked), degradation product 1 + N-acetylneuraminate  (lysosome)
   Genes: CTSA and GALNS and GLB1 and NEU1

72. MAR07485, EC 3.1.6.4, 3.2.1.18, 3.2.1.23, 3.4.16.5
   H2O + keratan sulfate II (core 4-linked), degradation product 1 -> H+ + keratan sulfate II (core 4-linked), degradation product 2 + sulfate  (lysosome)
   Genes: CTSA and GALNS and GLB1 and NEU1

73. MAR07486, EC 3.1.6.4, 3.2.1.18, 3.2.1.23, 3.4.16.5
   2 H2O + keratan sulfate II (core 4-linked), degradation product 2 -> 2 galactose + keratan sulfate II (core 4-linked), degradation product 3  (lysosome)
   Genes: CTSA and GALNS and GLB1 and NEU1

74. MAR07487, EC 3.1.6.14
   H2O + keratan sulfate II (core 4-linked), degradation product 3 -> H+ + keratan sulfate II (core 4-linked), degradation product 4 + sulfate  (lysosome)
   Genes: GNS

75. MAR07489, EC 3.2.1.52
   2 H2O + keratan sulfate II (core 4-linked), degradation product 4 -> keratan sulfate II (core 2-linked), degradation product 5 + 2 N-acetylglucosamine  (lysosome)
   Genes: HEXB or HEXD or HEXA

76. MAR07488, EC 3.2.1.52
   3 H2O + keratan sulfate II (core 4-linked), degradation product 3 -> H+ + keratan sulfate II (core 2-linked), degradation product 5 + 2 N-acetylglucosamine + sulfate  (lysosome)
   Genes: HEXB or HEXD or HEXA

Genes: FUCA2, FUCA1, AGA, ENGASE, CTSA, GALNS, GLB1, NEU1, GNS, HEXB, HEXD, HEXA, NAGA